SRR22360834_bin.7 (ParkinsonLab/Chicken_microbiome): PEPTIDOGLYCANSYN-PWY2
Organism: an organism or community that the file does not name
11 reactions and 11 genes.

- Phosphoenolpyruvate + UDP-N-acetylglucosamine → Phosphate + UDP-N-acetylglucosamine enolpyruvate in the cytosol. Phosphoenolpyruvate:UDP-N-acetyl-D-glucosamine 1-carboxyvinyl-transferase (EC 2.5.1.7), encoded by k141_14207_14269_15525 or k141_66244_4013_5266.
- ATP + 2 D-Alanine → H+ + ADP + Phosphate + Ala-Ala in the cytosol. D-AlanineD-Alanine ligase (ADP-forming) (EC 6.3.2.4), encoded by k141_61712_4737_5825.
- ATP + Ala-Ala + UDP-N-acetylmuramoyl-L-alanyl-D-glutamyl-L-lysine → H+ + ADP + Phosphate + UDP-N-acetylmuramoyl-L-alanyl-D-glutamyl-L-lysyl-D-alanyl-D-alanine in the cytosol. UDP-N-acetylmuramoyl-L-alanyl-D-glutamyl-L-lysine:alanyl-D-alanine ligase (ADP-forming) (EC 6.3.2.10), encoded by k141_83364_4091_2811.
- ATP + Ala-Ala + UDP-N-acetylmuramoyl-L-alanyl-D-gamma-glutamyl-meso-2-6-diaminopimelate → H+ + ADP + Phosphate + UDP-N-acetylmuramoyl-L-alanyl-D-glutamyl-6-carboxy-L-lysyl-D-alanyl- D-alanine in the cytosol. UDP-N-acetylmuramoyl-L-alanyl-D-glutamyl-meso-2,6-diaminoheptanedioate:D-alanyl-D-alanine ligase(ADP-forming) (EC 6.3.2.10), encoded by k141_83364_4091_2811.
- UDP-N-acetylmuramoyl-L-alanyl-D-glutamyl-6-carboxy-L-lysyl-D-alanyl- D-alanine + Undecaprenylphosphate ⇌ UMP + Undecaprenyl-diphospho-N-acetylmuramoyl-L-alanyl-D-glutamyl-meso-2-6-diaminopimeloyl-D-alanyl-D-alanine in the cytosol. UDP-N-acetylmuramoyl-L-alanyl-gamma-D-glutamyl-meso-2,6-diaminopimeloyl-D-alanyl-D-alanine:undecaprenyl-phosphate phospho-N-acetylmuramoyl-pentapeptide-transferase (EC 2.7.8.13), encoded by k141_41522_8824_9780.
- Undecaprenylphosphate + UDPMurAc(oyl-L-Ala-D-gamma-Glu-L-Lys-D-Ala-D-Ala) ⇌ UMP + MurAc(oyl-L-Ala-D-gamma-Glu-L-Lys-D-Ala-D-Ala)-diphospho- undecaprenol in the cytosol. UDPMurAc(oyl-L-Ala-D-gamma-Glu-L-Lys-D-Ala-D-Ala):undecaprenyl-phosphate phospho-N-acetylmuramoyl-pentapeptide-transferase (EC 2.7.8.13), encoded by k141_41522_8824_9780.
- UDP-N-acetylglucosamine + MurAc(oyl-L-Ala-D-gamma-Glu-L-Lys-D-Ala-D-Ala)-diphospho- undecaprenol ⇌ UDP + Undecaprenyl-diphospho-N-acetylmuramoyl-(N-acetylglucosamine)-L-alanyl-gamma-D-glutamyl-L-lysyl-D-alanyl-D-alanine in the cytosol. UDP-N-acetyl-D-glucosamine:N-acetyl-alpha-D-muramyl(oyl-L-Ala-gamma-D-Glu-L-Lys-D-Ala-D-Ala)-diphosphoundecaprenol 4-beta-N-acetylglucosaminlytransferase (EC 2.4.1.227), encoded by k141_41522_10982_12073.
- UDP-N-acetylglucosamine + Undecaprenyl-diphospho-N-acetylmuramoyl-L-alanyl-D-glutamyl-meso-2-6-diaminopimeloyl-D-alanyl-D-alanine ⇌ UDP + Undecaprenyl-diphospho-N-acetylmuramoyl--N-acetylglucosamine-L-ala-D-glu-meso-2-6-diaminopimeloyl-D-ala-D-ala in the cytosol. UDP-N-acetyl-D-glucosamine:undecaprenyl-diphospho-N-acetylmuramoyl-L-alanyl-gamma-D-glutamyl-meso-2,6-diaminopimeloyl-D-alanyl-D-alanine 4-beta-N-acetylglucosaminlytransferase (EC 2.4.1.227), encoded by k141_41522_10982_12073.
- ATP + L-Alanine + UDP-MurNAc → H+ + ADP + Phosphate + UDP-N-acetylmuramoyl-L-alanine in the cytosol. UDP-N-acetylmuramate:L-alanine ligase (ADP-forming) (EC 6.3.2.8), encoded by k141_4633_5692_7035.
- ATP + D-Glutamate + UDP-N-acetylmuramoyl-L-alanine → H+ + ADP + Phosphate + UDP-N-acetylmuramoyl-L-alanyl-D-glutamate in the cytosol. UDP-N-acetylmuramoyl-L-alanine:D-glutamate ligase(ADP-forming) (EC 6.3.2.9), encoded by k141_20463_1592_2890 or k141_66478_1200_16.
- ATP + meso-2,6-Diaminopimelate + UDP-N-acetylmuramoyl-L-alanyl-D-glutamate → H+ + ADP + Phosphate + UDP-N-acetylmuramoyl-L-alanyl-D-gamma-glutamyl-meso-2-6-diaminopimelate in the cytosol. UDP-N-acetylmuramoyl-L-alanyl-D-glutamate:(L)-meso-2,6-diaminoheptanedioate gamma-ligase (ADP-forming) (EC 6.3.2.13), encoded by k141_41522_7279_8730 or k141_80375_4090_2699.

Genes: k141_14207_14269_15525, k141_66244_4013_5266, k141_61712_4737_5825, k141_20463_1592_2890, k141_66478_1200_16, k141_41522_7279_8730, k141_80375_4090_2699, k141_4633_5692_7035, k141_83364_4091_2811, k141_41522_10982_12073, k141_41522_8824_9780